Pathway: O-Antigen repeat unit biosynthesis - Enterobacter kobei DSM 13645
KEGG pathway ekb00542
Organism: Enterobacter kobei DSM 13645 (Prokaryotes > Bacteria > Enterobacteria > Enterobacter)
Projected from a reference pathway through KEGG orthologs, so not all of it need apply to this organism.
Only part of this genome's gene assignments is listed here.
Class: Metabolism > Glycan biosynthesis and metabolism

Genes
* BFV64_22720: undecaprenyl-phosphate alpha-N-acetylglucosaminyl 1-phosphate transferase [K02851; EC 2.7.8.33, 2.7.8.35]
